pyrophosphate recycling in an organism or community that the file does not name
Subsystem of Model Exported from COBRA Toolbox (emilpaulitz/PCM), a genome-scale metabolic model of an organism or community that the file does not name. It holds 3 reactions and 2 genes.

- H2O, water + Diphosphate, Pyrophosphate + 0.641736 prot_G01551 => 2 Orthophosphate + H+, proton in the chloroplast. inorganic PPiase (EC 3.6.1.1), encoded by ATAre_1_5G17900.
- Uridine triphosphate + H+, proton + Glucose 1-phosphate + 0.0365105 prot_G00680 => Diphosphate, Pyrophosphate + UDP-Glucose in the chloroplast. UDPG pyrophosphorylase (EC 2.7.7.9), encoded by ATAre_1_3G51000.
- Diphosphate, Pyrophosphate + UDP-Glucose + 0.0365105 prot_G00680 => Uridine triphosphate + H+, proton + Glucose 1-phosphate in the chloroplast. UDPG pyrophosphorylase (reversible) (EC 2.7.7.9), encoded by ATAre_1_3G51000.

Genes: ATAre_1_5G17900, ATAre_1_3G51000